A KEGG organism pathway
Organism: Oncorhynchus tshawytscha (Chinook salmon) (Eukaryotes > Animals > Fishes > other Teleostei)
Projected from a reference pathway through KEGG orthologs, so not all of it need apply to this organism.

Reaction sequence 1
Step 1: Glycerone phosphate <=> D-Glyceraldehyde 3-phosphate. D-Glyceraldehyde 3-phosphate <=> Glycerone phosphate (R01015, EC 5.3.1.1). Catalysed by triosephosphate isomerase (TIM): 112223111, 112233277, 112246553, 112264816.
Step 2: D-Glyceraldehyde 3-phosphate <=> 3-Phospho-D-glyceroyl phosphate. D-Glyceraldehyde 3-phosphate + Orthophosphate + NAD+ <=> 3-Phospho-D-glyceroyl phosphate + NADH + H+ (R01061, EC 1.2.1.12). Catalysed by glyceraldehyde 3-phosphate dehydrogenase (phosphorylating): 112222720, 112229842, gapdh (112249064), 112264824, 112264825.
Step 3: 3-Phospho-D-glyceroyl phosphate <=> 3-Phospho-D-glycerate. ATP + 3-Phospho-D-glycerate <=> ADP + 3-Phospho-D-glyceroyl phosphate (R01512, EC 2.7.2.3). Catalysed by phosphoglycerate kinase: 112228534, 112257913.
Step 4: 3-Phospho-D-glycerate <=> 2-Phospho-D-glycerate. 2-Phospho-D-glycerate <=> 3-Phospho-D-glycerate (R01518, EC 5.4.2.11). Catalysed by 2,3-bisphosphoglycerate-dependent phosphoglycerate mutase: 112220385, 112230947, 112247664, 112256652, pgam1b (112263366).
Step 5: 2-Phospho-D-glycerate <=> Phosphoenolpyruvate. 2-Phospho-D-glycerate <=> Phosphoenolpyruvate + H2O (R00658, EC 4.2.1.11). Catalysed by enolase 1/2/3: eno1b (112215351), 112216434, 112233275, 112237881, 112238319, 112242190, eno3 (112261943), 112264817, 121841328; enolase 4: eno4 (112254039).
Step 6: Phosphoenolpyruvate => Pyruvate. ATP + Pyruvate <=> ADP + Phosphoenolpyruvate (R00200, EC 2.7.1.40). Catalysed by pyruvate kinase: 112235745, 112236258, 112239737, 112247851, 112263654.

Reaction sequence 2
Step 1: Ammonia => Carbamoyl phosphate. 2 ATP + Ammonia + CO2 + H2O <=> 2 ADP + Orthophosphate + Carbamoyl phosphate (R00149, EC 6.3.4.16). Catalysed by carbamoyl-phosphate synthase (ammonia): cps1 (112238893).
Step 2: Carbamoyl phosphate + L-Ornithine => L-Citrulline. Carbamoyl phosphate + L-Ornithine <=> Orthophosphate + L-Citrulline (R01398, EC 2.1.3.3). Catalysed by ornithine carbamoyltransferase: otc (112241680).
Step 3: L-Citrulline + L-Aspartate => N-(L-Arginino)succinate. ATP + L-Citrulline + L-Aspartate <=> AMP + Diphosphate + N-(L-Arginino)succinate (R01954, EC 6.3.4.5). Catalysed by argininosuccinate synthase: ass1 (112230993).
Step 4: N-(L-Arginino)succinate => L-Arginine + Fumarate. N-(L-Arginino)succinate <=> Fumarate + L-Arginine (R01086, EC 4.3.2.1). Catalysed by argininosuccinate lyase: asl (112216708).
Step 5: L-Arginine => L-Ornithine + Urea. L-Arginine + H2O <=> L-Ornithine + Urea (R00551, EC 3.5.3.1). Catalysed by arginase: 112223490, arg1 (112224240), 112236124, 112256982.

Reaction sequence 3
Step 1: D-Fructose 6-phosphate + D-Glyceraldehyde 3-phosphate <=> D-Erythrose 4-phosphate + D-Xylulose 5-phosphate (R01067, EC 2.2.1.1). Catalysed by transketolase: 112215826, 112222123, 112222313, 112240432, 112244849, 112255327.
Step 2: D-Erythrose 4-phosphate + D-Fructose 6-phosphate <=> Sedoheptulose 7-phosphate + D-Glyceraldehyde 3-phosphate. Sedoheptulose 7-phosphate + D-Glyceraldehyde 3-phosphate <=> D-Erythrose 4-phosphate + D-Fructose 6-phosphate (R08575, EC 2.2.1.2). Catalysed by transaldolase: taldo1 (112240662).
Step 3: Sedoheptulose 7-phosphate + D-Glyceraldehyde 3-phosphate <=> D-Ribose 5-phosphate + D-Xylulose 5-phosphate (R01641, EC 2.2.1.1). Catalysed by transketolase: 112215826, 112222123, 112222313, 112240432, 112244849, 112255327.
Step 4: D-Xylulose 5-phosphate <=> D-Ribulose 5-phosphate. D-Ribulose 5-phosphate <=> D-Xylulose 5-phosphate (R01529, EC 5.1.3.1). Catalysed by ribulose-phosphate 3-epimerase: 112225450, rpe (112240887).
Step 5: D-Ribulose 5-phosphate <=> D-Ribose 5-phosphate. D-Ribose 5-phosphate <=> D-Ribulose 5-phosphate (R01056, EC 5.3.1.6). Catalysed by ribose 5-phosphate isomerase A: rpia (112237070), 112237362.

Reaction sequence 4
Step 1: Oxaloacetate + Acetyl-CoA => Citrate. Citrate + CoA <=> Acetyl-CoA + H2O + Oxaloacetate (R00351, EC 2.3.3.1). Catalysed by citrate synthase: 112216248, 112221841, 112254744.
Step 2: Citrate => Isocitrate. Citrate <=> cis-Aconitate + H2O (R01325, EC 4.2.1.3). Catalysed by aconitate hydratase: aco1 (112214712), 112224397, 112226135, 112258617, 112258805. Then: Isocitrate <=> cis-Aconitate + H2O (R01900, EC 4.2.1.3). Catalysed by aconitate hydratase: aco1, 112224397, 112226135, 112258617, 112258805. Alternatively: Citrate <=> Isocitrate (R01324, EC 4.2.1.3). Catalysed by aconitate hydratase: aco1, 112224397, 112226135, 112258617, 112258805.
Step 3: Isocitrate => 2-Oxoglutarate. Isocitrate + NADP+ <=> Oxalosuccinate + NADPH + H+ (R01899, EC 1.1.1.42). Catalysed by isocitrate dehydrogenase: idh2 (112218598), 112235315, 112238034, 112240973. Then: Oxalosuccinate <=> 2-Oxoglutarate + CO2 (R00268, EC 1.1.1.42). Catalysed by isocitrate dehydrogenase: idh2, 112235315, 112238034, 112240973. Alternatively: Isocitrate + NADP+ <=> 2-Oxoglutarate + CO2 + NADPH + H+ (R00267, EC 1.1.1.42). Catalysed by isocitrate dehydrogenase: idh2, 112235315, 112238034, 112240973. Alternatively: Isocitrate + NAD+ <=> 2-Oxoglutarate + CO2 + NADH + H+ (R00709, EC 1.1.1.41). Catalysed by isocitrate dehydrogenase (NAD+): 112216372, 112221679, idh3b (112233758), idh3a (112239065).

Reaction sequence 5
Step 1: 3-Phospho-D-glycerate <=> 3-Phosphonooxypyruvate. 3-Phospho-D-glycerate + NAD+ <=> 3-Phosphonooxypyruvate + NADH + H+ (R01513, EC 1.1.1.95). Catalysed by D-3-phosphoglycerate dehydrogenase / 2-oxoglutarate reductase: phgdh (112225221), 112236380.
Step 2: 3-Phosphonooxypyruvate <=> O-Phospho-L-serine. O-Phospho-L-serine + 2-Oxoglutarate <=> 3-Phosphonooxypyruvate + L-Glutamate (R04173, EC 2.6.1.52). Catalysed by phosphoserine aminotransferase: psat1 (112262492).
Step 3: O-Phospho-L-serine => L-Serine. O-Phospho-L-serine + H2O <=> L-Serine + Orthophosphate (R00582, EC 3.1.3.3). Catalysed by phosphoserine phosphatase: 112265472, 112267050.

Reaction sequence 6
Step 1: L-Glutamate => L-Glutamyl 5-phosphate. ATP + L-Glutamate <=> ADP + L-Glutamyl 5-phosphate (R00239, EC 2.7.2.11). Catalysed by delta-1-pyrroline-5-carboxylate synthetase: 112223534, 112223892, 112224182.
Step 2: L-Glutamyl 5-phosphate => L-Glutamate 5-semialdehyde. L-Glutamate 5-semialdehyde + Orthophosphate + NADP+ <=> L-Glutamyl 5-phosphate + NADPH + H+ (R03313, EC 1.2.1.41). Catalysed by delta-1-pyrroline-5-carboxylate synthetase: 112223534, 112223892, 112224182.
Step 3: L-Glutamate 5-semialdehyde => (S)-1-Pyrroline-5-carboxylate. L-Glutamate 5-semialdehyde <=> (S)-1-Pyrroline-5-carboxylate + H2O (R03314). Non-enzymatic.
Step 4: (S)-1-Pyrroline-5-carboxylate => L-Proline. L-Proline + NADP+ <=> (S)-1-Pyrroline-5-carboxylate + NADPH + H+ (R01251, EC 1.5.1.2). Catalysed by pyrroline-5-carboxylate reductase: 112240339, pycr1b (112242250), pycr3 (112251302).

Reaction sequence 7
Step 1: L-Serine + L-Homocysteine => L-Cystathionine. L-Serine + L-Homocysteine <=> L-Cystathionine + H2O (R01290, EC 4.2.1.22). Catalysed by cystathionine beta-synthase: 112225401, 112237151, 112241846.
Step 2: L-Cystathionine => L-Cysteine. L-Cystathionine + H2O <=> L-Cysteine + Ammonia + 2-Oxobutanoate (R01001, EC 4.4.1.1). Catalysed by cystathionine gamma-lyase: 112250769, 112252171.

Further reactions
- 3-Methyl-2-oxobutanoic acid <=> L-Valine. L-Valine + 2-Oxoglutarate <=> 3-Methyl-2-oxobutanoic acid + L-Glutamate (R01214, EC 2.6.1.42). Catalysed by branched-chain amino acid aminotransferase: 112215031, 112217172, 112234087, bcat2 (112237346).
- (S)-3-Methyl-2-oxopentanoic acid <=> L-Isoleucine. L-Isoleucine + 2-Oxoglutarate <=> (S)-3-Methyl-2-oxopentanoic acid + L-Glutamate (R02199, EC 2.6.1.42). Catalysed by branched-chain amino acid aminotransferase: 112215031, 112217172, 112234087, bcat2.
- L-Homocysteine => L-Methionine. 5-Methyltetrahydrofolate + L-Homocysteine <=> Tetrahydrofolate + L-Methionine (R00946, EC 2.1.1.13). Catalysed by 5-methyltetrahydrofolate--homocysteine methyltransferase: 112241213, 112241216.
- L-Glutamate => N-Acetyl-L-glutamate. Acetyl-CoA + L-Glutamate <=> CoA + N-Acetyl-L-glutamate (R00259, EC 2.3.1.1). Catalysed by N-acetylglutamate synthase: nags (112225913).
- L-Threonine => 2-Oxobutanoate. L-Threonine <=> 2-Oxobutanoate + Ammonia (R00996, EC 4.3.1.19). Catalysed by threonine dehydratase: 112252854, 112253104; L-serine/L-threonine ammonia-lyase: 112233516, sdsl (112244959), 112262893.
- L-Methionine => S-Adenosyl-L-methionine. Orthophosphate + Diphosphate + S-Adenosyl-L-methionine <=> ATP + L-Methionine + H2O (R00177, EC 2.5.1.6). Catalysed by S-adenosylmethionine synthetase: 112219412, 112223625, mat2b (112228257), mat2aa (112231094), 112235925, 112245948, 112256433, mat2al (112257461), 112262857.
- N-Acetylornithine => L-Ornithine. N-Acetylornithine + H2O <=> Acetate + L-Ornithine (R00669, EC 3.5.1.14). Catalysed by aminoacylase: 112214706.
- D-Fructose 6-phosphate <=> D-Fructose 1,6-bisphosphate. ATP + D-Fructose 6-phosphate <=> ADP + D-Fructose 1,6-bisphosphate (R00756, EC 2.7.1.11). Catalysed by 6-phosphofructokinase 1: 112215241, pfkpa (112215578), pfkmb (112217659), 112221653, pfkla (112225685), 112226989, 112254591, 112260420.
- D-Fructose 1,6-bisphosphate <=> D-Glyceraldehyde 3-phosphate. D-Fructose 1,6-bisphosphate <=> Glycerone phosphate + D-Glyceraldehyde 3-phosphate (R01068, EC 4.1.2.13). Catalysed by fructose-bisphosphate aldolase, class I: 112220781, aldoab (112223836), 112224074, aldocb (112231468), 112252008, aldoaa (112252017), 112256106, 112265524, 112267093.
- Phenylpyruvate => L-Phenylalanine. L-Phenylalanine + 2-Oxoglutarate <=> Phenylpyruvate + L-Glutamate (R00694, EC 2.6.1.1). Catalysed by aspartate aminotransferase, cytoplasmic: 112224613, 112230180, 112256682, got1l1 (112262921); aspartate aminotransferase, mitochondrial: got2a (112218549), 112249212, 112252371, 112263739.
- 3-(4-Hydroxyphenyl)pyruvate => L-Tyrosine. L-Tyrosine + 2-Oxoglutarate <=> 3-(4-Hydroxyphenyl)pyruvate + L-Glutamate (R00734, EC 2.6.1.1). Catalysed by aspartate aminotransferase, cytoplasmic: 112224613, 112230180, 112256682, got1l1; aspartate aminotransferase, mitochondrial: got2a, 112249212, 112252371, 112263739.
- D-Ribose 5-phosphate => 5-Phospho-alpha-D-ribose 1-diphosphate. ATP + D-Ribose 5-phosphate <=> AMP + 5-Phospho-alpha-D-ribose 1-diphosphate (R01049, EC 2.7.6.1). Catalysed by ribose-phosphate pyrophosphokinase: 112228656, prps1b (112232615), 112253740, prps1a (112257757), 112266464, 121846940.
- Pyruvate => Oxaloacetate. ATP + Pyruvate + HCO3- <=> ADP + Orthophosphate + Oxaloacetate (R00344, EC 6.4.1.1). Catalysed by pyruvate carboxylase: pcxa (112228804), 112231340, 112240916.
- L-Aspartate <=> Oxaloacetate. L-Aspartate + 2-Oxoglutarate <=> Oxaloacetate + L-Glutamate (R00355, EC 2.6.1.1). Catalysed by aspartate aminotransferase, cytoplasmic: 112224613, 112230180, 112256682, got1l1; aspartate aminotransferase, mitochondrial: got2a, 112249212, 112252371, 112263739.
- L-Aspartate => L-Asparagine. ATP + L-Aspartate + L-Glutamine + H2O <=> AMP + Diphosphate + L-Asparagine + L-Glutamate (R00578, EC 6.3.5.4). Catalysed by asparagine synthase (glutamine-hydrolysing): asns (112229613), 112264592.
- L-Glutamate => L-Glutamine. ATP + L-Glutamate + Ammonia <=> ADP + Orthophosphate + L-Glutamine (R00253, EC 6.3.1.2). Catalysed by glutamine synthetase: 112219351, 112226869, 112249886, glulb (112251195), 112260541.
- L-Threonine <=> Glycine. L-Threonine <=> Glycine + Acetaldehyde (R00751, EC 4.1.2.48). Catalysed by threonine aldolase: tha1 (112258468).
- Glycine <=> L-Serine. 5,10-Methylenetetrahydrofolate + Glycine + H2O <=> Tetrahydrofolate + L-Serine (R00945, EC 2.1.2.1). Catalysed by glycine hydroxymethyltransferase: shmt2 (112221921), 112240640, 112260818.
- L-Serine => Pyruvate. L-Serine <=> Pyruvate + Ammonia (R00220, EC 4.3.1.17, 4.3.1.19). Catalysed by threonine dehydratase: 112252854, 112253104; L-serine/L-threonine ammonia-lyase: 112233516, sdsl, 112262893.
- 2-Oxoglutarate <=> L-Glutamate. L-Alanine + 2-Oxoglutarate <=> Pyruvate + L-Glutamate (R00258, EC 2.6.1.2). Catalysed by alanine transaminase: 112226764, 112232215, 112233597, si:ch211-217a12.1 (112234067), 112249081, 112251620, 112260622, 112260623, 112260666.
- (S)-1-Pyrroline-5-carboxylate => L-Proline. L-Proline + NAD+ <=> (S)-1-Pyrroline-5-carboxylate + NADH + H+ (R01248, EC 1.5.1.2). Catalysed by pyrroline-5-carboxylate reductase: 112240339, pycr1b, pycr3.
- L-Phenylalanine => L-Tyrosine. Tetrahydrobiopterin + L-Phenylalanine + Oxygen <=> Dihydrobiopterin + L-Tyrosine + H2O (R01795, EC 1.14.16.1). Catalysed by phenylalanine-4-hydroxylase: 112214201, pah (112217195).
- L-Leucine <=> 4-Methyl-2-oxopentanoate. L-Leucine + 2-Oxoglutarate <=> 4-Methyl-2-oxopentanoate + L-Glutamate (R01090, EC 2.6.1.42). Catalysed by branched-chain amino acid aminotransferase: 112215031, 112217172, 112234087, bcat2.

This pathway is Biosynthesis of amino acids - Oncorhynchus tshawytscha (Chinook salmon).
KEGG pathway otw01230
Class: Pathway map

This map presents a modular architecture of the biosynthesis pathways of twenty amino acids, which may be viewed as consisting of the core part and its extensions. The core part is the KEGG module for conversion of three-carbon compounds from glyceraldehyde-3P to pyruvate, together with the pathways around serine and glycine. This KEGG module is the most conserved one in the KEGG MODULE database and is found in almost all the completely sequenced genomes. The extensions are the pathways containing the reaction modules RM001, RM033, RM032, and RM002 for biosynthesis of branched-chain amino acids (left) and basic amino acids (bottom), and the pathways for biosynthesis of histidine and aromatic amino acids (top right). It is interesting to note that the so-called essential amino acids that cannot be synthesized in human and other organisms generally appear in these extensions. Furthermore, the bottom extension of basic amino acids appears to be most divergent containing multiple pathways for lysine biosynthesis and multiple gene sets for arginine biosynthesis.

Modules complete in this genome
- Serine biosynthesis, glycerate-3P => serine (M00020)
- Urea cycle (M00029)
- Cysteine biosynthesis, homocysteine + serine => cysteine (M00338)
- Citrate cycle, first carbon oxidation, oxaloacetate => 2-oxoglutarate (M00010)
- Glycolysis, core module involving three-carbon compounds (M00002)
- PRPP biosynthesis, ribose-5P => PRPP (M00005)
- Pentose phosphate pathway, non-oxidative phase, fructose-6P => ribose-5P (M00007)
- Proline biosynthesis, glutamate => proline (M00015)
- Arginine biosynthesis, ornithine => arginine (M00844)
